Path2Models BMID000000140824: Bisphenol degradation
Organism: Bacillus thuringiensis (strain Al Hakam)
8 reactions and 5 genes.
The model assigns no subsystems; reactions are grouped by the KEGG pathway of their KEGG reaction, so a group may be only a fragment of its pathway. Arrows are two-way because the pipeline did not curate directions.

1. R06885 (MNXR16966_i), EC 4.2.1.-
   H2O + 4,4'-dihydroxy-alpha-methylstilbene <=> 1,2-bis(4-hydroxyphenyl)propan-2-ol  (intracellular)
   Genes: BALH_3382

2. R06883 (MNXR16964_i), EC 1.14.-.-
   H2O + 1,2-bis(4-hydroxyphenyl)propan-2-ol + NAD(+) <=> H(+) + NADH(2-) + bisphenol A + dioxygen  (intracellular)
   Genes: BALH_2362 or BALH_2368

3. R06884 (MNXR16965_i), EC 1.14.13.-
   H2O + 2,2-bis(4-hydroxyphenyl)-1-propanol + NAD(+) <=> H(+) + NADH(2-) + bisphenol A + dioxygen  (intracellular)
   Genes: BALH_3156

4. R06888 (MNXR16969_i), EC 1.14.-.-
   H2O + 2,3-Bis(4-hydroxyphenyl)-1,2-propanediol + NAD(+) <=> H(+) + NADH(2-) + 2,2-bis(4-hydroxyphenyl)-1-propanol + dioxygen  (intracellular)
   Genes: BALH_2362 or BALH_2368

5. R06891 (MNXR16972_i), EC 1.1.1.-
   H(+) + NADH(2-) + 4'-hydroxyacetophenone <=> 4-(1-hydroxyethyl)phenol + NAD(+)  (intracellular)
   Genes: BALH_3347

6. R06890 (MNXR16971_i), EC 1.14.13.-
   H2O + NADP(+) + 4-(1-hydroxyethyl)phenol <=> H(+) + dioxygen + NADPH + 4-ethylphenol  (intracellular)
   Genes: BALH_3156

7. R09102 (MNXR18597_i), EC 1.14.-.-
   Bis(4-hydroxyphenyl)methane <=> Bis(4-hydroxyphenyl)methanol  (intracellular)
   Genes: BALH_2362 or BALH_2368

8. R09104 (MNXR18599_i), EC 1.14.-.-
   4,4'-Dihydroxybenzophenone <=> 4-Hydroxyphenyl-4-hydroxybenzoate  (intracellular)
   Genes: BALH_2362 or BALH_2368

Genes: BALH_3156, BALH_3382, BALH_2362, BALH_2368, BALH_3347